One subsystem of Model Exported from COBRA Toolbox (emilpaulitz/PCM), a genome-scale metabolic model of an organism or community that the file does not name: 9 reactions and 5 genes.

1. D-glyceraldehyde-3-phosphate aldose-ketose-isomerase, EC 5.3.1.1
   Glyceraldehyde 3-phosphate <-> glycerone phosphate  (chloroplast)
   Genes: ATAre_1_2G20640
   Rhea 18585, 18586; KEGG R01015; MetaNetX MNXR146574

2. ATP:D-fructose 6-phosphotransferase, EC 2.7.1.1, 2.7.1.4
   Adenosine 5-triphosphate + H+, proton + D-Fructose -> Adenosine 5-diphosphate + D-Fructose 6-phosphate  (chloroplast)
   Genes: At1g66430
   Rhea 16125, 16126; KEGG R00760; MetaNetX MNXR106668

3. ATP:D-fructose-6-phosphate 1-phosphotransferase, EC 2.7.1.11
   Adenosine 5-triphosphate + H+, proton + D-Fructose 6-phosphate -> Adenosine 5-diphosphate + Fructose 1,6-bisphosphate  (chloroplast)
   Genes: ATAre_1_2G21750 or ATAre_1_5G59320
   Rhea 16109, 16110; KEGG R00756; MetaNetX MNXR145952

4. D-mannose-6-phosphate aldose-ketose-isomerase, EC 5.3.1.8
   2 H+, proton + D-Mannose 6-phosphate <-> D-Fructose 6-phosphate  (chloroplast)
   Rhea 12356, 12357; MetaNetX MNXR191977
   Note: Evidence and GPR from Uniprot or BRENDA

5. D-mannose 6-phosphate 1,6-phosphomutase, EC 5.4.2.8
   2 H+, proton + D-Mannose 6-phosphate <-> D-Mannose 1-phosphate  (chloroplast)
   Rhea 11140, 11141; KEGG R01818; MetaNetX MNXR145703
   Note: Evidence and GPR from Uniprot or BRENDA

6. GTP:alpha-D-mannose-1-phosphate guanylyltransferase, EC 2.7.7.13
   Guanosine triphosphate + H+, proton + D-Mannose 1-phosphate -> Diphosphate, Pyrophosphate + GDP-mannose  (chloroplast)
   Rhea 15229, 15230; KEGG R00885; MetaNetX MNXR145509
   Note: Imported from aragem model, gpr from Uniprot

7. GDP-alpha-D-mannose 4,6-hydro-lyase (GDP-4-dehydro-alpha-D-rhamnose-forming);, EC 4.2.1.47
   GDP-mannose -> H2O, water + GDP-4-dehydro-6-deoxy-D-mannose  (chloroplast)
   Genes: At5g66280
   Rhea 23820, 23821; KEGG R00888; MetaNetX MNXR189638
   Note: Evidence and GPR from Uniprot or BRENDA

8. GDP-L-fucose:NADP+ 4-oxidoreductase (3,5-epimerizing), EC 1.1.1.271
   NADPH + H+, proton + GDP-4-dehydro-6-deoxy-D-mannose -> NADP+ + GDP-L-fucose  (chloroplast)
   Rhea 18885, 18886; KEGG R05692; MetaNetX MNXR198692
   Note: Imported from aragem model, gpr from Uniprot

9. GDP:D-mannose-1-phosphate guanylyltransferase, EC 2.7.7.22
   Guanosine diphosphate + H+, proton + D-Mannose 1-phosphate -> Orthophosphate + GDP-mannose  (chloroplast)
   Rhea 12905, 12906; KEGG R00883; MetaNetX MNXR145513
   Note: Evidence and GPR from Uniprot or BRENDA

Subsystem: Fructose and mannose metabolism